One subsystem of Path2Models BMID000000141328, a genome-scale metabolic model of Bifidobacterium animalis subsp. lactis (strain Bl-04 / DGCC2908 / RB 4825 / SD5219): 1 reaction and 2 genes.
The model assigns no subsystems; reactions are grouped by the KEGG pathway of their KEGG reaction, so a group may be only a fragment of its pathway. Arrows are two-way because the pipeline did not curate directions.

1. Acetyl-CoA:carbon-dioxide ligase (ADP-forming), EC 6.4.1.2
   H(+) + malonyl-CoA(5-) + ADP + phosphate <-> acetyl-CoA(4-) + ATP + bicarbonate  (intracellular)
   Genes: Balac_0141 or Balac_0315

Subsystem: Tetracycline biosynthesis